One subsystem of MEint10152_SEED_model (celawson87/reverseEcology), a genome-scale metabolic model of an organism or community that the file does not name: 6 reactions and 3 genes.
The model file names no subsystems; reactions are grouped by the subsystem or pathway that their identifiers have in BiGG, VMH, KEGG or MetaCyc, so a group may be only a fragment of its pathway.

1. 5-amino-6-(5-phosphoribitylamino)uracil:NADP+ 1'-oxidoreductase, EC 1.1.1.193
   5-Amino-6--5-phosphoribitylaminouracil + NADP ⇌ H+ + 5-Amino-6--5-phosphoribosylaminouracil + NADPH  (cytosol_0)
   Genes: MEint10152_CDS_1568

2. ATP:riboflavin 5'-phosphotransferase, EC 2.7.1.26
   ATP + Riboflavin ⇌ FMN + ADP  (cytosol_0)
   Genes: MEint10152_CDS_1529 and MEint10152_CDS_1529

3. ATP:FMN adenylyltransferase, EC 2.7.7.2
   ATP + FMN → FAD + PPi  (cytosol_0)
   Genes: MEint10152_CDS_1529 and MEint10152_CDS_1529

4. GTP 7,8-8,9-dihydrolase (pyrophosphate-forming), EC 3.5.4.25
   3 H2O + GTP → 2,5-Diamino-6-(5'-phosphoribosylamino)-4-pyrimidineone + H+ + PPi + Formate  (cytosol_0)
   Genes: MEint10152_CDS_584

5. 2,5-Diamino-6-hydroxy-4-(5-phosphoribosylamino)-pyrimidine, EC 3.5.4.26
   2,5-Diamino-6-(5'-phosphoribosylamino)-4-pyrimidineone + H+ + H2O → 5-Amino-6--5-phosphoribosylaminouracil + NH3  (cytosol_0)
   Genes: MEint10152_CDS_1568 and MEint10152_CDS_1568

6. 3,4-Dihydroxy-2-butanone 4-phosphate synthase, EC 4.1.99.12
   D-Ribulose5-phosphate → H+ + 3-4-dihydroxy-2-butanone4-phosphate + Formate  (cytosol_0)
   Genes: MEint10152_CDS_584 and MEint10152_CDS_584

Genes: MEint10152_CDS_1568, MEint10152_CDS_1529, MEint10152_CDS_584

Subsystem: Riboflavin metabolism